A KEGG organism pathway
Organism: Clostridiales bacterium FE2010 (Prokaryotes > Bacteria > Clostridia > unclassified Eubacteriales)
Projected from a reference pathway through KEGG orthologs, so not all of it need apply to this organism.
Only part of this genome's gene assignments is listed here.

Reaction sequence 1:
1) alpha-D-Glucose => alpha-D-Glucose 6-phosphate. ATP + alpha-D-Glucose <=> ADP + alpha-D-Glucose 6-phosphate (R01786, EC 2.7.1.2). Catalysed by glucokinase: JS518_04680, JS518_13440.
2) alpha-D-Glucose 6-phosphate <=> D-Fructose 6-phosphate (R13199, EC 5.3.1.9). Catalysed by glucose-6-phosphate isomerase: JS518_04290.
3) D-Fructose 6-phosphate => D-Fructose 1,6-bisphosphate. ATP + D-Fructose 6-phosphate <=> ADP + D-Fructose 1,6-bisphosphate (R00756, EC 2.7.1.11). Catalysed by 6-phosphofructokinase 1: JS518_05620.
4) D-Fructose 1,6-bisphosphate <=> Glycerone phosphate + D-Glyceraldehyde 3-phosphate (R01068, EC 4.1.2.13). Catalysed by fructose-bisphosphate aldolase, class II: fba (JS518_04125), JS518_08875.
5) Glycerone phosphate <=> D-Glyceraldehyde 3-phosphate. D-Glyceraldehyde 3-phosphate <=> Glycerone phosphate (R01015, EC 5.3.1.1). Catalysed by triosephosphate isomerase (TIM): JS518_03540.
6) D-Glyceraldehyde 3-phosphate <=> 3-Phospho-D-glyceroyl phosphate. D-Glyceraldehyde 3-phosphate + Orthophosphate + NAD+ <=> 3-Phospho-D-glyceroyl phosphate + NADH + H+ (R01061, EC 1.2.1.12). Catalysed by glyceraldehyde 3-phosphate dehydrogenase (phosphorylating): gap (JS518_12460).
7) 3-Phospho-D-glyceroyl phosphate <=> 3-Phospho-D-glycerate. ATP + 3-Phospho-D-glycerate <=> ADP + 3-Phospho-D-glyceroyl phosphate (R01512, EC 2.7.2.3). Catalysed by phosphoglycerate kinase: JS518_03535.
8) 3-Phospho-D-glycerate <=> 2-Phospho-D-glycerate. 2-Phospho-D-glycerate <=> 3-Phospho-D-glycerate (R01518, EC 5.4.2.11, 5.4.2.12). Catalysed by 2,3-bisphosphoglycerate-dependent phosphoglycerate mutase: gpmA (JS518_00135), JS518_12555; 2,3-bisphosphoglycerate-independent phosphoglycerate mutase: JS518_08360.
9) 2-Phospho-D-glycerate <=> Phosphoenolpyruvate. 2-Phospho-D-glycerate <=> Phosphoenolpyruvate + H2O (R00658, EC 4.2.1.11). Catalysed by enolase 1/2/3: eno (JS518_00130).
10) Phosphoenolpyruvate => Pyruvate. ATP + Pyruvate <=> ADP + Phosphoenolpyruvate (R00200, EC 2.7.1.40). Catalysed by pyruvate kinase: pyk (JS518_06895).

Reaction sequence 2:
1) 3-Phospho-D-glycerate => 3-Phosphonooxypyruvate. 3-Phospho-D-glycerate + NAD+ <=> 3-Phosphonooxypyruvate + NADH + H+ (R01513, EC 1.1.1.95). Catalysed by D-3-phosphoglycerate dehydrogenase / 2-oxoglutarate reductase: JS518_01420, JS518_03215.
2) 3-Phosphonooxypyruvate => O-Phospho-L-serine. O-Phospho-L-serine + 2-Oxoglutarate <=> 3-Phosphonooxypyruvate + L-Glutamate (R04173, EC 2.6.1.52). Catalysed by phosphoserine aminotransferase: serC (JS518_03210).
3) O-Phospho-L-serine => L-Serine. O-Phospho-L-serine + H2O <=> L-Serine + Orthophosphate (R00582, EC 3.1.3.3). Catalysed by phosphoserine / homoserine phosphotransferase: thrH (JS518_11160).

Reaction sequence 3:
1) Oxaloacetate + Acetyl-CoA <=> Citrate. Citrate + CoA <=> Acetyl-CoA + H2O + Oxaloacetate (R00351, EC 2.3.3.3). Catalysed by citrate (Re)-synthase: JS518_14740.
2) Citrate => Isocitrate. Citrate <=> cis-Aconitate + H2O (R01325, EC 4.2.1.3). Catalysed by aconitate hydratase: JS518_10675. Then: Isocitrate <=> cis-Aconitate + H2O (R01900, EC 4.2.1.3). Catalysed by aconitate hydratase: JS518_10675. Alternatively: Citrate <=> Isocitrate (R01324, EC 4.2.1.3). Catalysed by aconitate hydratase: JS518_10675.
3) Isocitrate => 2-Oxoglutarate. Isocitrate + NADP+ <=> Oxalosuccinate + NADPH + H+ (R01899, EC 1.1.1.42). Catalysed by isocitrate dehydrogenase: JS518_06325. Then: Oxalosuccinate <=> 2-Oxoglutarate + CO2 (R00268, EC 1.1.1.42). Catalysed by isocitrate dehydrogenase: JS518_06325. Alternatively: Isocitrate + NADP+ <=> 2-Oxoglutarate + CO2 + NADPH + H+ (R00267, EC 1.1.1.42). Catalysed by isocitrate dehydrogenase: JS518_06325.

Reaction sequence 4:
1) L-Serine => O-Acetyl-L-serine. L-Serine + Acetyl-CoA <=> O-Acetyl-L-serine + CoA (R00586, EC 2.3.1.30). Catalysed by serine O-acetyltransferase: JS518_03700, JS518_14580.
2) O-Acetyl-L-serine + Hydrogen sulfide => L-Cysteine. O-Acetyl-L-serine + Hydrogen sulfide <=> L-Cysteine + Acetate (R00897, EC 2.5.1.47). Catalysed by cysteine synthase: cysK (JS518_08175), cysK (JS518_08750), JS518_08770, cysK (JS518_10730).

Reaction sequence 5:
1) Acetyl-CoA <=> Acetyl phosphate. Acetyl-CoA + Orthophosphate <=> CoA + Acetyl phosphate (R00230, EC 2.3.1.8). Catalysed by putative phosphotransacetylase: JS518_11850.
2) Acetyl phosphate <=> Acetate. ATP + Acetate <=> ADP + Acetyl phosphate (R00315, EC 2.7.2.1). Catalysed by acetate kinase: JS518_06020.

Reaction sequence 6 (genes listed for only part of it):
1) CO2 + D-Ribulose 1,5-bisphosphate => 3-Phospho-D-glycerate. Reaction R00024.
2) 3-Phospho-D-glycerate <=> 3-Phospho-D-glyceroyl phosphate. Reaction R01512 (JS518_03535), as in step 7 of reaction sequence 1.
3) 3-Phospho-D-glyceroyl phosphate <=> D-Glyceraldehyde 3-phosphate. Reaction R01061 (gap), as in step 6 of reaction sequence 1.
4) D-Glyceraldehyde 3-phosphate <=> Glycerone phosphate. Reaction R01015 (JS518_03540), as in step 5 of reaction sequence 1.
5) D-Glyceraldehyde 3-phosphate + Glycerone phosphate <=> D-Fructose 1,6-bisphosphate. Reaction R01068 (fba, JS518_08875), as in step 4 of reaction sequence 1.
6) D-Fructose 1,6-bisphosphate => D-Fructose 6-phosphate. Reaction R00762.
7) D-Fructose 6-phosphate + D-Glyceraldehyde 3-phosphate <=> D-Erythrose 4-phosphate + D-Xylulose 5-phosphate (R01067, EC 2.2.1.1). Catalysed by transketolase: JS518_00875, JS518_00880, JS518_05250, JS518_05255.
8) D-Erythrose 4-phosphate + Glycerone phosphate => Sedoheptulose 1,7-bisphosphate. Sedoheptulose 1,7-bisphosphate <=> Glycerone phosphate + D-Erythrose 4-phosphate (R01829, EC 4.1.2.13). Catalysed by fructose-bisphosphate aldolase, class II: fba, JS518_08875.
9) From the product of step 7: D-Erythrose 4-phosphate + D-Fructose 6-phosphate <=> Sedoheptulose 7-phosphate + D-Glyceraldehyde 3-phosphate. Reaction R08575.
10) From the product of step 8: Sedoheptulose 1,7-bisphosphate => Sedoheptulose 7-phosphate. Reaction R01845.
11) Sedoheptulose 7-phosphate + D-Glyceraldehyde 3-phosphate <=> D-Ribose 5-phosphate + D-Xylulose 5-phosphate (R01641, EC 2.2.1.1). Catalysed by transketolase: JS518_00875, JS518_00880, JS518_05250, JS518_05255.
12) D-Ribose 5-phosphate <=> D-Ribulose 5-phosphate (R01056, EC 5.3.1.6). Catalysed by ribose 5-phosphate isomerase B: rpiB (JS518_00810), rpiB (JS518_00855).
13) From the product of step 11: D-Xylulose 5-phosphate <=> D-Ribulose 5-phosphate. D-Ribulose 5-phosphate <=> D-Xylulose 5-phosphate (R01529, EC 5.1.3.1). Catalysed by ribulose-phosphate 3-epimerase: rpe (JS518_05400).
14) D-Ribulose 5-phosphate => D-Ribulose 1,5-bisphosphate. Reaction R01523.

Reaction sequence 7 (genes listed for only part of it):
1) D-Gluconic acid => 2-Dehydro-3-deoxy-D-gluconate. Reaction R01538.
2) 2-Dehydro-3-deoxy-D-gluconate => 2-Dehydro-3-deoxy-6-phospho-D-gluconate. ATP + 2-Dehydro-3-deoxy-D-gluconate <=> ADP + 2-Dehydro-3-deoxy-6-phospho-D-gluconate (R01541, EC 2.7.1.45). Catalysed by 2-dehydro-3-deoxygluconokinase: JS518_09320.
3) 2-Dehydro-3-deoxy-6-phospho-D-gluconate <=> D-Glyceraldehyde 3-phosphate + Pyruvate (R05605, EC 4.1.2.14). Catalysed by 2-dehydro-3-deoxyphosphogluconate aldolase / (4S)-4-hydroxy-2-oxoglutarate aldolase: JS518_09325.
4) D-Glyceraldehyde 3-phosphate <=> 3-Phospho-D-glyceroyl phosphate. Reaction R01061 (gap), as in step 6 of reaction sequence 1.
5) 3-Phospho-D-glyceroyl phosphate <=> 3-Phospho-D-glycerate. Reaction R01512 (JS518_03535), as in step 7 of reaction sequence 1.

Further reactions:
  Acetyl-CoA => Malonyl-CoA. ATP + Acetyl-CoA + HCO3- <=> ADP + Orthophosphate + Malonyl-CoA (R00742, EC 6.4.1.2). Catalysed by acetyl-CoA carboxylase, biotin carboxylase subunit: JS518_03320; acetyl-CoA carboxylase carboxyl transferase subunit alpha: JS518_03330; acetyl-CoA carboxylase carboxyl transferase subunit beta: accD (JS518_03325); acetyl-CoA carboxylase biotin carboxyl carrier protein: accB (JS518_03310).
  Fumarate <=> (S)-Malate. (S)-Malate <=> Fumarate + H2O (R01082, EC 4.2.1.2). Catalysed by fumarate hydratase, class II: fumC (JS518_07215).
  Acetyl-CoA <=> Pyruvate. 2 Reduced ferredoxin + Acetyl-CoA + CO2 + 2 H+ <=> 2 Oxidized ferredoxin + Pyruvate + CoA (R01196, EC 1.2.7.1, 1.2.7.11). Catalysed by pyruvate ferredoxin oxidoreductase alpha subunit: porA (JS518_08815); pyruvate ferredoxin oxidoreductase beta subunit: JS518_08820; pyruvate ferredoxin oxidoreductase delta subunit: JS518_08810; pyruvate ferredoxin oxidoreductase gamma subunit: JS518_08805; 2-oxoglutarate/2-oxoacid ferredoxin oxidoreductase subunit alpha: JS518_08380; 2-oxoglutarate/2-oxoacid ferredoxin oxidoreductase subunit beta: JS518_08375; pyruvate-ferredoxin/flavodoxin oxidoreductase: nifJ (JS518_14610).
  Acetyl-CoA <=> Pyruvate. Pyruvate + CoA + Oxidized flavodoxin <=> Acetyl-CoA + CO2 + Reduced flavodoxin (R10866, EC 1.2.8.1). Catalysed by pyruvate-ferredoxin/flavodoxin oxidoreductase: nifJ.
  Pyruvate => Phosphoenolpyruvate. ATP + Pyruvate + Orthophosphate <=> AMP + Phosphoenolpyruvate + Diphosphate (R00206, EC 2.7.9.1). Catalysed by pyruvate, orthophosphate dikinase: JS518_05140.
  Succinyl-CoA <=> 2-Oxoglutarate. 2 Reduced ferredoxin + Succinyl-CoA + CO2 + 2 H+ <=> 2 Oxidized ferredoxin + 2-Oxoglutarate + CoA (R01197, EC 1.2.7.11, 1.2.7.3). Catalysed by 2-oxoglutarate/2-oxoacid ferredoxin oxidoreductase subunit alpha: JS518_08380; 2-oxoglutarate/2-oxoacid ferredoxin oxidoreductase subunit beta: JS518_08375; 2-oxoglutarate ferredoxin oxidoreductase subunit delta: JS518_08385; 2-oxoglutarate ferredoxin oxidoreductase subunit gamma: JS518_08370.
  Glycine => L-Serine. 5,10-Methylenetetrahydrofolate + Glycine + H2O <=> Tetrahydrofolate + L-Serine (R00945, EC 2.1.2.1). Catalysed by glycine hydroxymethyltransferase: JS518_11060.
  D-Glycerate => 2-Phospho-D-glycerate. D-Glycerate + ATP <=> 2-Phospho-D-glycerate + ADP (R08572, EC 2.7.1.165). Catalysed by glycerate 2-kinase: JS518_00760.
  (S)-Malate <=> Pyruvate. (S)-Malate + NAD+ <=> Pyruvate + CO2 + NADH + H+ (R00214, EC 1.1.1.38). Catalysed by malate dehydrogenase (oxaloacetate-decarboxylating): JS518_13260.
  Acetate => Acetyl-CoA. ATP + Acetate + CoA <=> AMP + Diphosphate + Acetyl-CoA (R00235, EC 6.2.1.1). Catalysed by acetyl-CoA synthetase: JS518_03335, JS518_09070, JS518_13365.
  Formate + Tetrahydrofolate => 10-Formyltetrahydrofolate. Tetrahydrofolate + Formate + ATP <=> ADP + Orthophosphate + 10-Formyltetrahydrofolate (R00943, EC 6.3.4.3). Catalysed by formate--tetrahydrofolate ligase: JS518_12750.
  10-Formyltetrahydrofolate => 5,10-Methenyltetrahydrofolate. 5,10-Methenyltetrahydrofolate + H2O <=> 10-Formyltetrahydrofolate + H+ (R01655, EC 3.5.4.9). Catalysed by methylenetetrahydrofolate dehydrogenase (NADP+) / methenyltetrahydrofolate cyclohydrolase: folD (JS518_03495).
  5,10-Methenyltetrahydrofolate => 5,10-Methylenetetrahydrofolate. 5,10-Methylenetetrahydrofolate + NADP+ <=> 5,10-Methenyltetrahydrofolate + NADPH (R01220, EC 1.5.1.5). Catalysed by methylenetetrahydrofolate dehydrogenase (NADP+) / methenyltetrahydrofolate cyclohydrolase: folD.
  5,10-Methylenetetrahydrofolate => 5-Methyltetrahydrofolate. 5-Methyltetrahydrofolate + NAD+ <=> 5,10-Methylenetetrahydrofolate + NADH + H+ (R07168, EC 1.5.1.54). Catalysed by methylenetetrahydrofolate reductase (NADH): metF (JS518_10715).
  Oxaloacetate => Phosphoenolpyruvate. ATP + Oxaloacetate <=> ADP + Phosphoenolpyruvate + CO2 (R00341, EC 4.1.1.49). Catalysed by phosphoenolpyruvate carboxykinase (ATP): pckA (JS518_03920).
  D-Ribose 5-phosphate <=> 5-Phospho-alpha-D-ribose 1-diphosphate. ATP + D-Ribose 5-phosphate <=> AMP + 5-Phospho-alpha-D-ribose 1-diphosphate (R01049, EC 2.7.6.1). Catalysed by ribose-phosphate pyrophosphokinase: JS518_08465.
  (Z)-But-2-ene-1,2,3-tricarboxylate <=> (2S,3R)-3-Hydroxybutane-1,2,3-tricarboxylate. (2S,3R)-3-Hydroxybutane-1,2,3-tricarboxylate <=> (Z)-But-2-ene-1,2,3-tricarboxylate + H2O (R04425, EC 4.2.1.99). Catalysed by aconitate hydratase A / 2-methylisocitrate dehydratase: JS518_10675.
  alpha-D-Glucose 6-phosphate <=> beta-D-Fructose 6-phosphate (R02740, EC 5.3.1.9). Catalysed by glucose-6-phosphate isomerase: JS518_04290.

The pathway described above: Carbon metabolism - Clostridiales bacterium FE2010
KEGG pathway cbaf01200
Class: Pathway map

Carbon metabolism is the most basic aspect of life. This map presents an overall view of central carbon metabolism, where the number of carbons is shown for each compound denoted by a circle, excluding a cofactor (CoA, CoM, THF, or THMPT) that is replaced by an asterisk. The map contains carbon utilization pathways of glycolysis (map00010), pentose phosphate pathway (map00030), and citrate cycle (map00020), and six known carbon fixation pathways (map00710 and map00720) as well as some pathways of methane metabolism (map00680). The six carbon fixation pathways are: (1) reductive pentose phosphate cycle (Calvin cycle) in plants and cyanobacteria that perform oxygenic photosynthesis, (2) reductive citrate cycle in photosynthetic green sulfur bacteria and some chemolithoautotrophs, (3) 3-hydroxypropionate bi-cycle in photosynthetic green nonsulfur bacteria, two variants of 4-hydroxybutyrate pathways in Crenarchaeota called (4) hydroxypropionate-hydroxybutyrate cycle and (5) dicarboxylate-hydroxybutyrate cycle, and (6) reductive acetyl-CoA pathway in methanogenic bacteria.

Modules complete in this genome:
  Serine biosynthesis, glycerate-3P => serine (M00020)
  Cysteine biosynthesis, serine => cysteine (M00021)
  Citrate cycle, first carbon oxidation, oxaloacetate => 2-oxoglutarate (M00010)
  Glycolysis, core module involving three-carbon compounds (M00002)
  PRPP biosynthesis, ribose-5P => PRPP (M00005)
  Glycolysis (Embden-Meyerhof pathway), glucose => pyruvate (M00001)
  Phosphate acetyltransferase-acetate kinase pathway, acetyl-CoA => acetate (M00579)
  Pyruvate oxidation, pyruvate => acetyl-CoA (M00307)
